One subsystem of Path2Models BMID000000140931, a genome-scale metabolic model of Elusimicrobium minutum (strain Pei191): 1 reaction and 2 genes.
The model assigns no subsystems; reactions are grouped by the KEGG pathway of their KEGG reaction, so a group may be only a fragment of its pathway. Arrows are two-way because the pipeline did not curate directions.

1. dTDPglucose 4,6-hydro-lyase, EC 4.2.1.46
   H2O + dTDP-4-dehydro-6-deoxy-alpha-D-glucose <=> dTDP-alpha-D-glucose  (intracellular)
   Genes: Emin_0861 or MetaCyc_GHM0_892_MONOMER

Genes: Emin_0861, MetaCyc_GHM0_892_MONOMER

Subsystem: Biosynthesis of vancomycin group antibiotics